A KEGG organism pathway
Organism: Vibrio cholerae O1 El Tor N16961 (Prokaryotes > Bacteria > other Gammaproteobacteria > Vibrio) (part 2 of 3)
Genes are placed on KEGG's reference pathway by orthology. The organism may not use every step.

[Reaction sequence 15 (genes listed for only part of it)]
2. 1-Deoxy-D-xylulose 5-phosphate <=> 2-C-Methyl-D-erythritol 4-phosphate. 2-C-Methyl-D-erythritol 4-phosphate + NADP+ <=> 1-Deoxy-D-xylulose 5-phosphate + NADPH + H+ (R05688, EC 1.1.1.267). Catalysed by 1-deoxy-D-xylulose-5-phosphate reductoisomerase: VC_2254.
3. 2-C-Methyl-D-erythritol 4-phosphate <=> 4-(Cytidine 5'-diphospho)-2-C-methyl-D-erythritol. 2-C-Methyl-D-erythritol 4-phosphate + CTP <=> 4-(Cytidine 5'-diphospho)-2-C-methyl-D-erythritol + Diphosphate (R05633, EC 2.7.7.60). Catalysed by 2-C-methyl-D-erythritol 4-phosphate cytidylyltransferase: VC_0528.
4. 4-(Cytidine 5'-diphospho)-2-C-methyl-D-erythritol <=> 2-Phospho-4-(cytidine 5'-diphospho)-2-C-methyl-D-erythritol. 4-(Cytidine 5'-diphospho)-2-C-methyl-D-erythritol + ATP <=> 2-Phospho-4-(cytidine 5'-diphospho)-2-C-methyl-D-erythritol + ADP (R05634, EC 2.7.1.148). Catalysed by 4-diphosphocytidyl-2-C-methyl-D-erythritol kinase: VC_2182.
5. 2-Phospho-4-(cytidine 5'-diphospho)-2-C-methyl-D-erythritol <=> 2-C-Methyl-D-erythritol 2,4-cyclodiphosphate. 2-Phospho-4-(cytidine 5'-diphospho)-2-C-methyl-D-erythritol <=> 2-C-Methyl-D-erythritol 2,4-cyclodiphosphate + CMP (R05637, EC 4.6.1.12). Catalysed by 2-C-methyl-D-erythritol 2,4-cyclodiphosphate synthase: VC_0529.
6. 2-C-Methyl-D-erythritol 2,4-cyclodiphosphate <=> 1-Hydroxy-2-methyl-2-butenyl 4-diphosphate. 2-C-Methyl-D-erythritol 2,4-cyclodiphosphate + 2 Reduced ferredoxin <=> 1-Hydroxy-2-methyl-2-butenyl 4-diphosphate + H2O + 2 Oxidized ferredoxin (R08689, EC 1.17.7.1). Catalysed by (E)-4-hydroxy-3-methylbut-2-enyl-diphosphate synthase: VC_0759. Alternatively: 1-Hydroxy-2-methyl-2-butenyl 4-diphosphate + H2O + Oxidized flavodoxin <=> 2-C-Methyl-D-erythritol 2,4-cyclodiphosphate + Reduced flavodoxin (R10859, EC 1.17.7.3). Catalysed by (E)-4-hydroxy-3-methylbut-2-enyl-diphosphate synthase: VC_0759.
7. 1-Hydroxy-2-methyl-2-butenyl 4-diphosphate <=> Isopentenyl diphosphate. 1-Hydroxy-2-methyl-2-butenyl 4-diphosphate + 2 Reduced ferredoxin + 2 H+ <=> Isopentenyl diphosphate + 2 Oxidized ferredoxin + H2O (R05884, EC 1.17.7.4). Catalysed by 4-hydroxy-3-methylbut-2-en-1-yl diphosphate reductase: VC_0685.
8. Isopentenyl diphosphate <=> Dimethylallyl diphosphate. Reaction R01123. No gene is listed for this step.

[Reaction sequence 16 (genes listed for only part of it)]
1. L-Aspartate <=> 4-Phospho-L-aspartate. Reaction R00480 (VC_0391, VC_0547, VC_A0822, VC_2364, VC_2684), as in step 1 of reaction sequence 11.
2. 4-Phospho-L-aspartate <=> L-Aspartate 4-semialdehyde. Reaction R02291 (VC_2036, VC_2107), as in step 2 of reaction sequence 11.
3. L-Aspartate 4-semialdehyde <=> (2S,4S)-4-Hydroxy-2,3,4,5-tetrahydrodipicolinate. L-Aspartate 4-semialdehyde + Pyruvate <=> (2S,4S)-4-Hydroxy-2,3,4,5-tetrahydrodipicolinate + H2O (R10147, EC 4.3.3.7). Catalysed by 4-hydroxy-tetrahydrodipicolinate synthase: VC_2157.
4. (2S,4S)-4-Hydroxy-2,3,4,5-tetrahydrodipicolinate <=> 2,3,4,5-Tetrahydrodipicolinate. 2,3,4,5-Tetrahydrodipicolinate + NAD+ + H2O <=> (2S,4S)-4-Hydroxy-2,3,4,5-tetrahydrodipicolinate + NADH + H+ (R04198, EC 1.17.1.8). Catalysed by 4-hydroxy-tetrahydrodipicolinate reductase: VC_2391. Alternatively: 2,3,4,5-Tetrahydrodipicolinate + NADP+ + H2O <=> (2S,4S)-4-Hydroxy-2,3,4,5-tetrahydrodipicolinate + NADPH + H+ (R04199, EC 1.17.1.8). Catalysed by 4-hydroxy-tetrahydrodipicolinate reductase: VC_2391.
5. 2,3,4,5-Tetrahydrodipicolinate <=> LL-2,6-Diaminoheptanedioate. Reaction R07613. No gene is listed for this step.
6. LL-2,6-Diaminoheptanedioate <=> meso-2,6-Diaminoheptanedioate (R02735, EC 5.1.1.7). Catalysed by diaminopimelate epimerase: VC_0126.
7. meso-2,6-Diaminoheptanedioate <=> L-Lysine. meso-2,6-Diaminoheptanedioate <=> L-Lysine + CO2 (R00451, EC 4.1.1.20). Catalysed by diaminopimelate decarboxylase: VC_0125.

[Reaction sequence 17 (genes listed for only part of it)]
1. L-Glutamyl-tRNA(Glu) <=> (S)-4-Amino-5-oxopentanoate. Reaction R04109 (VC_2180), as in step 2 of reaction sequence 1.
2. (S)-4-Amino-5-oxopentanoate <=> 5-Aminolevulinate. Reaction R02272 (VC_0626), as in step 3 of reaction sequence 1.
3. 5-Aminolevulinate <=> Porphobilinogen. Reaction R00036 (VC_0105), as in step 4 of reaction sequence 1.
4. Porphobilinogen <=> Hydroxymethylbilane. Reaction R00084 (VC_0120), as in step 5 of reaction sequence 1.
5. Hydroxymethylbilane <=> Uroporphyrinogen III. Reaction R03165 (VC_0119), as in step 6 of reaction sequence 1.
6. Uroporphyrinogen III <=> Precorrin 2. 2 S-Adenosyl-L-methionine + Uroporphyrinogen III <=> 2 S-Adenosyl-L-homocysteine + Precorrin 2 (R03194, EC 2.1.1.107). Catalysed by uroporphyrin-III C-methyltransferase: VC_2561; uroporphyrin-III C-methyltransferase: VC_0118.
7. Precorrin 2 <=> Sirohydrochlorin. Precorrin 2 + NAD+ <=> Sirohydrochlorin + NADH + H+ (R03947, EC 1.3.1.76). Catalysed by precorrin-2 dehydrogenase: VC_1363.
8. Sirohydrochlorin <=> Siroheme. Reaction R02864. No gene is listed for this step.

[Reaction sequence 18]
1. L-Valine <=> 3-Methyl-2-oxobutanoic acid. Reaction R01214 (VC_0029), as in step 5 of reaction sequence 2.
2. 3-Methyl-2-oxobutanoic acid <=> 2-Dehydropantoate. 5,10-Methylenetetrahydrofolate + 3-Methyl-2-oxobutanoic acid + H2O <=> Tetrahydrofolate + 2-Dehydropantoate (R01226, EC 2.1.2.11). Catalysed by 3-methyl-2-oxobutanoate hydroxymethyltransferase: VC_0592.
3. 2-Dehydropantoate <=> (R)-Pantoate. (R)-Pantoate + NADP+ <=> 2-Dehydropantoate + NADPH + H+ (R02472, EC 1.1.1.169). Catalysed by 2-dehydropantoate 2-reductase: VC_2307.
4. New starting compound: L-Aspartate <=> beta-Alanine. L-Aspartate <=> beta-Alanine + CO2 (R00489, EC 4.1.1.11). Catalysed by aspartate 1-decarboxylase: VC_1149.
5. (R)-Pantoate + beta-Alanine <=> Pantothenate. ATP + (R)-Pantoate + beta-Alanine <=> AMP + Diphosphate + Pantothenate (R02473, EC 6.3.2.1). Catalysed by pantoate--beta-alanine ligase: VC_0591.

[Reaction sequence 19 (genes listed for only part of it)]
1. Ammonia <=> L-Glutamine. ATP + L-Glutamate + Ammonia <=> ADP + Orthophosphate + L-Glutamine (R00253, EC 6.3.1.2). Catalysed by glutamine synthetase: VC_2746.
2. L-Glutamine <=> Carbamoyl phosphate. 2 ATP + L-Glutamine + HCO3- + H2O <=> 2 ADP + Orthophosphate + L-Glutamate + Carbamoyl phosphate (R00575, EC 6.3.5.5). Catalysed by carbamoyl-phosphate synthase large subunit: VC_2389; carbamoyl-phosphate synthase small subunit: VC_2390.
3. Carbamoyl phosphate <=> L-Citrulline. Carbamoyl phosphate + L-Ornithine <=> Orthophosphate + L-Citrulline (R01398, EC 2.1.3.3). Catalysed by ornithine carbamoyltransferase: VC_2508.
4. L-Citrulline <=> N-(L-Arginino)succinate. ATP + L-Citrulline + L-Aspartate <=> AMP + Diphosphate + N-(L-Arginino)succinate (R01954, EC 6.3.4.5). Catalysed by argininosuccinate synthase: VC_2642.
5. N-(L-Arginino)succinate <=> L-Arginine. N-(L-Arginino)succinate <=> Fumarate + L-Arginine (R01086, EC 4.3.2.1). Catalysed by argininosuccinate lyase: VC_2641.
6. L-Arginine <=> CO2 + Ammonia. Reaction R13308. No gene is listed for this step.

[Reaction sequence 20 (genes listed for only part of it)]
1. D-Glucose 1-phosphate <=> ADP-glucose. ATP + D-Glucose 1-phosphate <=> Diphosphate + ADP-glucose (R00948, EC 2.7.7.27). Catalysed by glucose-1-phosphate adenylyltransferase: VC_1727, VC_A0699.
2. ADP-glucose <=> Amylose. ADP-glucose + Amylose <=> ADP + Amylose (R02421, EC 2.4.1.21). Catalysed by starch synthase: VC_1726.
3. Amylose <=> Starch (R02110, EC 2.4.1.18). Catalysed by 1,4-alpha-glucan branching enzyme: VC_A0016.
4. Starch <=> Maltodextrin. Starch + n H2O <=> (n+1) Maltodextrin (R11261, EC 3.2.1.68). Catalysed by isoamylase: VC_A1029.
5. Maltodextrin <=> 1-alpha-D-[(1->4)-alpha-D-Glucosyl](n-1)-alpha-D-glucopyranoside. Reaction R01824. No gene is listed for this step.
6. 1-alpha-D-[(1->4)-alpha-D-Glucosyl](n-1)-alpha-D-glucopyranoside <=> alpha,alpha-Trehalose. Reaction R11256. No gene is listed for this step.

[Reaction sequence 21 (genes listed for only part of it)]
1. Dimethylallyl diphosphate + Isopentenyl diphosphate <=> Geranyl diphosphate. Dimethylallyl diphosphate + Isopentenyl diphosphate <=> Diphosphate + Geranyl diphosphate (R01658, EC 2.5.1.1). Catalysed by farnesyl diphosphate synthase: VC_0890.
2. Geranyl diphosphate + Isopentenyl diphosphate <=> trans,trans-Farnesyl diphosphate. Geranyl diphosphate + Isopentenyl diphosphate <=> Diphosphate + trans,trans-Farnesyl diphosphate (R02003, EC 2.5.1.10). Catalysed by farnesyl diphosphate synthase: VC_0890.
3. trans,trans-Farnesyl diphosphate + Isopentenyl diphosphate <=> Geranylgeranyl diphosphate. Reaction R02061. No gene is listed for this step.

[Further reactions]
- 3-Oxo-OPC8-CoA <=> OPC6-CoA. OPC6-CoA + Acetyl-CoA <=> CoA + 3-Oxo-OPC8-CoA (R07891, EC 2.3.1.16). Catalysed by acetyl-CoA acyltransferase: VC_1046, VC_2759.
- 3-Oxo-OPC6-CoA <=> OPC4-CoA. OPC4-CoA + Acetyl-CoA <=> CoA + 3-Oxo-OPC6-CoA (R07895, EC 2.3.1.16). Catalysed by acetyl-CoA acyltransferase: VC_1046, VC_2759.
- 3-Oxo-OPC4-CoA <=> (+)-7-Isojasmonic acid CoA. (+)-7-Isojasmonic acid CoA + Acetyl-CoA <=> CoA + 3-Oxo-OPC4-CoA (R07899, EC 2.3.1.16). Catalysed by acetyl-CoA acyltransferase: VC_1046, VC_2759.
- Acetyl-CoA <=> Acetoacetyl-CoA. 2 Acetyl-CoA <=> CoA + Acetoacetyl-CoA (R00238, EC 2.3.1.16, 2.3.1.9). Catalysed by acetyl-CoA C-acetyltransferase: VC_A0690; acetyl-CoA acyltransferase: VC_1046, VC_2759.
- (S)-3-Hydroxy-3-methylglutaryl-CoA <=> (R)-Mevalonate. (R)-Mevalonate + CoA + 2 NADP+ <=> (S)-3-Hydroxy-3-methylglutaryl-CoA + 2 NADPH + 2 H+ (R02082, EC 1.1.1.34). Catalysed by hydroxymethylglutaryl-CoA reductase (NADPH): VC_A0723.
- trans-Anhydromevalonate 5-phosphate <=> Isopentenyl phosphate. trans-Anhydromevalonate 5-phosphate <=> Isopentenyl phosphate + CO2 (R12895, EC 4.1.1.126). Catalysed by flavin prenyltransferase: VC_2541.
- 2-Phosphoglycolate <=> Glycolate. 2-Phosphoglycolate + H2O <=> Glycolate + Orthophosphate (R01334, EC 3.1.3.18). Catalysed by phosphoglycolate phosphatase: VC_2624.
- Hydrogen peroxide <=> Oxygen. 2 Hydrogen peroxide <=> Oxygen + 2 H2O (R00009, EC 1.11.1.6). Catalysed by catalase: VC_1585.
- Glyoxylate + L-Glutamate <=> 2-Oxoglutarate + Glycine. Glycine + 2-Oxoglutarate <=> Glyoxylate + L-Glutamate (R00372, EC 2.6.1.44). Catalysed by alanine-glyoxylate transaminase / serine-glyoxylate transaminase / serine-pyruvate transaminase: VC_0392.
- Glycine <=> L-Serine. 5,10-Methylenetetrahydrofolate + Glycine + H2O <=> Tetrahydrofolate + L-Serine (R00945, EC 2.1.2.1). Catalysed by glycine hydroxymethyltransferase: VC_0941, VC_A0278.
- L-Serine + Glyoxylate <=> Hydroxypyruvate + Glycine (R00588, EC 2.6.1.45). Catalysed by alanine-glyoxylate transaminase / serine-glyoxylate transaminase / serine-pyruvate transaminase: VC_0392.
- Hydroxypyruvate <=> D-Glycerate. D-Glycerate + NAD+ <=> Hydroxypyruvate + NADH + H+ (R01388, EC 1.1.1.29). Catalysed by glycerate dehydrogenase: VC_2504.
- Glycine <=> Ammonia. Glycine + Tetrahydrofolate + NAD+ <=> 5,10-Methylenetetrahydrofolate + Ammonia + CO2 + NADH + H+ (R01221, EC 1.4.1.27). Catalysed by dihydrolipoyl dehydrogenase: VC_2412, VC_2638; glycine cleavage system H protein: VC_A0277.
- D-Fructose 6-phosphate <=> D-Mannose 6-phosphate. D-Mannose 6-phosphate <=> D-Fructose 6-phosphate (R00772, EC 5.3.1.8). Catalysed by mannose-6-phosphate isomerase: VC_0269, VC_1827; mannose-1-phosphate guanylyltransferase / mannose-6-phosphate isomerase: VC_0241.
- D-Mannose 6-phosphate <=> D-Mannose 1-phosphate (R01818, EC 5.4.2.8). Catalysed by phosphomannomutase: VC_0242, VC_A1041.
- D-Mannose 1-phosphate <=> GDP-mannose. GTP + D-Mannose 1-phosphate <=> Diphosphate + GDP-mannose (R00885, EC 2.7.7.13). Catalysed by mannose-1-phosphate guanylyltransferase: VC_0241.
- Anthraniloyl-CoA <=> 2-Methylquinolin-4-ol. Anthraniloyl-CoA + 2 Malonyl-CoA <=> 2-Methylquinolin-4-ol + 3 CO2 + 3 CoA (R12049, EC 2.3.1.-). Catalysed by acyl carrier protein: VC_0248, VC_2020.
- Indoleglycerol phosphate <=> Indole. Indoleglycerol phosphate <=> Indole + D-Glyceraldehyde 3-phosphate (R02340, EC 4.2.1.20). Catalysed by tryptophan synthase alpha chain: VC_1169; tryptophan synthase beta chain: VC_1170.
- L-Methionine <=> S-Adenosyl-L-methionine. Orthophosphate + Diphosphate + S-Adenosyl-L-methionine <=> ATP + L-Methionine + H2O (R00177, EC 2.5.1.6). Catalysed by S-adenosylmethionine synthetase: VC_0472.
- Prephenate <=> L-Arogenate. Oxaloacetate + L-Arogenate <=> L-Aspartate + Prephenate (R01731, EC 2.6.1.57). Catalysed by aromatic-amino-acid transaminase: VC_1293.
- L-Arogenate <=> L-Phenylalanine. L-Arogenate <=> L-Phenylalanine + H2O + CO2 (R00691, EC 4.2.1.51). Catalysed by chorismate mutase / prephenate dehydratase: VC_0705.
- L-Lysine <=> Cadaverine. L-Lysine <=> Cadaverine + CO2 (R00462, EC 4.1.1.18). Catalysed by lysine decarboxylase: VC_0281.
- L-Glutamate + L-Cysteine => gamma-L-Glutamyl-L-cysteine. ATP + L-Glutamate + L-Cysteine <=> ADP + Orthophosphate + gamma-L-Glutamyl-L-cysteine (R00894, EC 6.3.2.2). Catalysed by glutamate---cysteine ligase: VC_0556.
- trans,trans-Farnesyl diphosphate <=> di-trans,poly-cis-Undecaprenyl diphosphate. trans,trans-Farnesyl diphosphate + 8 Isopentenyl diphosphate <=> di-trans,poly-cis-Undecaprenyl diphosphate + 8 Diphosphate (R06447, EC 2.5.1.31). Catalysed by undecaprenyl diphosphate synthase: VC_2256.
- trans,trans-Farnesyl diphosphate <=> all-trans-Octaprenyl diphosphate. trans,trans-Farnesyl diphosphate + 5 Isopentenyl diphosphate <=> all-trans-Octaprenyl diphosphate + 5 Diphosphate (R09248, EC 2.5.1.90). Catalysed by octaprenyl-diphosphate synthase: VC_0434.
- Acyl-carrier protein + Malonyl-CoA <=> Malonyl-[acyl-carrier protein]. Malonyl-CoA + Acyl-carrier protein <=> CoA + Malonyl-[acyl-carrier protein] (R01626, EC 2.3.1.39). Catalysed by [acyl-carrier-protein] S-malonyltransferase: VC_2022.
- Acetyl-CoA <=> Malonyl-CoA. ATP + Acetyl-CoA + HCO3- <=> ADP + Orthophosphate + Malonyl-CoA (R00742, EC 6.4.1.2). Catalysed by acetyl-CoA carboxylase, biotin carboxylase subunit: VC_0295; acetyl-CoA carboxylase carboxyl transferase subunit alpha: VC_2244; acetyl-CoA carboxylase carboxyl transferase subunit beta: VC_1000; acetyl-CoA carboxylase biotin carboxyl carrier protein: VC_0296.
- Acetaldehyde <=> Acetate. Acetaldehyde + NAD+ + H2O <=> Acetate + NADH + H+ (R00710, EC 1.2.1.3). Catalysed by aldehyde dehydrogenase (NAD+): VC_0819.
- Acetate <=> Acetyl-CoA. ATP + Acetate + CoA <=> AMP + Diphosphate + Acetyl-CoA (R00235, EC 6.2.1.1). Catalysed by acetyl-CoA synthetase: VC_0298.
- Propanoyl-CoA + Acetyl-CoA <=> 2-Methylacetoacetyl-CoA. Propanoyl-CoA + Acetyl-CoA <=> CoA + 2-Methylacetoacetyl-CoA (R00927, EC 2.3.1.16). Catalysed by acetyl-CoA acyltransferase: VC_1046, VC_2759.
- Acetaldehyde <=> Acetate. Acetaldehyde + NADP+ + H2O <=> Acetate + NADPH + H+ (R00711, EC 1.2.1.-). Catalysed by aldehyde dehydrogenase: VC_1819.
- Malonyl-CoA <=> Dodecanoyl-[acyl-carrier protein]. Malonyl-CoA + Acetyl-CoA <=> Dodecanoyl-[acyl-carrier protein] (R11671). Catalysed by 3-oxoacyl-[acyl-carrier protein] reductase: VC_2021; [acyl-carrier-protein] S-malonyltransferase: VC_2022.
- L-Aspartate <=> Oxaloacetate. L-Aspartate + 2-Oxoglutarate <=> Oxaloacetate + L-Glutamate (R00355, EC 2.6.1.1). Catalysed by aspartate aminotransferase: VC_A0513.
- Oxaloacetate <=> Phosphoenolpyruvate. ATP + Oxaloacetate <=> ADP + Phosphoenolpyruvate + CO2 (R00341, EC 4.1.1.49). Catalysed by phosphoenolpyruvate carboxykinase (ATP): VC_2738.
- Pyruvate <=> Phosphoenolpyruvate. ATP + Pyruvate + H2O <=> AMP + Phosphoenolpyruvate + Orthophosphate (R00199, EC 2.7.9.2). Catalysed by pyruvate, water dikinase: VC_A0987.
- Pyruvate <=> Phosphoenolpyruvate. ATP + Pyruvate <=> ADP + Phosphoenolpyruvate (R00200, EC 2.7.1.40). Catalysed by pyruvate kinase: VC_0485, VC_2008, VC_A0708.
- Pyruvate <=> Acetyl-CoA. Pyruvate + CoA + NAD+ <=> Acetyl-CoA + CO2 + NADH + H+ (R00209, EC 1.2.1.104). Catalysed by pyruvate dehydrogenase E1 component: VC_2414; dihydrolipoyl dehydrogenase: VC_2412, VC_2638; pyruvate dehydrogenase E2 component (dihydrolipoyllysine-residue acetyltransferase): VC_2413.
- Pyruvate <=> Acetyl-CoA. 2 Reduced ferredoxin + Acetyl-CoA + CO2 + 2 H+ <=> 2 Oxidized ferredoxin + Pyruvate + CoA (R01196, EC 1.2.7.1). Catalysed by pyruvate-ferredoxin/flavodoxin oxidoreductase: VC_A0530.
- 4-Coumarate <=> 4-Hydroxystyrene. 4-Coumarate <=> 4-Hydroxystyrene + CO2 (R02952, EC 4.1.1.102). Catalysed by flavin prenyltransferase: VC_2541.
- Sinapyl alcohol <=> Syringyl lignin (R03919, EC 1.11.1.21). Catalysed by catalase-peroxidase: VC_1560.
- L-Tyrosine <=> 3-(4-Hydroxyphenyl)pyruvate. L-Tyrosine + 2-Oxoglutarate <=> 3-(4-Hydroxyphenyl)pyruvate + L-Glutamate (R00734, EC 2.6.1.1, 2.6.1.57, 2.6.1.9). Catalysed by aspartate aminotransferase: VC_A0513; histidinol-phosphate aminotransferase: VC_1134; aromatic-amino-acid transaminase: VC_1293.
- Coniferyl alcohol <=> Guaiacyl lignin (R02596, EC 1.11.1.21). Catalysed by catalase-peroxidase: VC_1560.
- 4-Coumaryl alcohol <=> p-Hydroxyphenyl lignin (R04007, EC 1.11.1.21). Catalysed by catalase-peroxidase: VC_1560.
- Dimethylallyl diphosphate <=> tRNA containing 6-isopentenyladenosine. Dimethylallyl diphosphate + tRNA adenine <=> Diphosphate + tRNA containing 6-isopentenyladenosine (R01122, EC 2.5.1.75). Catalysed by tRNA dimethylallyltransferase: VC_0346.
- Dimethylallyl diphosphate <=> 1-Hydroxy-2-methyl-2-butenyl 4-diphosphate. Dimethylallyl diphosphate + 2 Oxidized ferredoxin + H2O <=> 1-Hydroxy-2-methyl-2-butenyl 4-diphosphate + 2 Reduced ferredoxin + 2 H+ (R08210, EC 1.17.7.4). Catalysed by 4-hydroxy-3-methylbut-2-en-1-yl diphosphate reductase: VC_0685.
- Menaquinone <=> Menaquinol. Menaquinone + H+ + NADH <=> Menaquinol + NAD+ (R02964, EC 1.6.5.2). Catalysed by NAD(P)H dehydrogenase (quinone): VC_2166.
- Isochorismate <=> (2S,3S)-2,3-Dihydro-2,3-dihydroxybenzoate. Isochorismate + H2O <=> (2S,3S)-2,3-Dihydro-2,3-dihydroxybenzoate + Pyruvate (R03037, EC 3.3.2.1). Catalysed by bifunctional isochorismate lyase / aryl carrier protein: VC_0771.
- (2S,3S)-2,3-Dihydro-2,3-dihydroxybenzoate <=> 2,3-Dihydroxybenzoate. (2S,3S)-2,3-Dihydro-2,3-dihydroxybenzoate + NAD+ <=> 2,3-Dihydroxybenzoate + NADH + H+ (R01505, EC 1.3.1.28). Catalysed by 2,3-dihydro-2,3-dihydroxybenzoate dehydrogenase: VC_0774.
- 2,3-Dihydroxybenzoate <=> Enterochelin. 6 ATP + 3 2,3-Dihydroxybenzoate + 3 L-Serine <=> Enterochelin + 6 AMP + 6 Diphosphate (R07644, EC 6.3.2.14). Catalysed by bifunctional isochorismate lyase / aryl carrier protein: VC_0771; enterobactin synthetase component D / holo-[acyl-carrier protein] synthase: VC_0780; 2,3-dihydroxybenzoate---[aryl-carrier protein] ligase: VC_0772; L-serine---[L-seryl-carrier protein] ligase: VC_1579.
- Phylloquinol <=> Phylloquinone. Phylloquinone + NADH + H+ <=> Phylloquinol + NAD+ (R03816, EC 1.6.5.2). Catalysed by NAD(P)H dehydrogenase (quinone): VC_2166.
- (S)-2-Acetolactate <=> (R)-Acetoin. (S)-2-Acetolactate <=> (R)-Acetoin + CO2 (R02948, EC 4.1.1.5). Catalysed by acetolactate decarboxylase: VC_1589.
- Diacetyl <=> (S)-Acetoin. Diacetyl + NADH + H+ <=> (S)-Acetoin + NAD+ (R09078, EC 1.1.1.304). Catalysed by meso-butanediol dehydrogenase / (S,S)-butanediol dehydrogenase / diacetyl reductase: VC_1591.
- L-Valine <=> 3-Methyl-2-oxobutanoic acid. L-Valine + Pyruvate <=> 3-Methyl-2-oxobutanoic acid + L-Alanine (R01215, EC 2.6.1.66). Catalysed by valine--pyruvate aminotransferase: VC_0019; alanine-synthesizing transaminase: VC_1977.
- 2-Oxoglutarate <=> Succinyl-CoA. 2-Oxoglutarate + CoA + NAD+ <=> Succinyl-CoA + CO2 + NADH + H+ (R08549, EC 1.2.1.105). Catalysed by 2-oxoglutarate dehydrogenase E1 component: VC_2087; dihydrolipoyl dehydrogenase: VC_2412, VC_2638; 2-oxoglutarate dehydrogenase E2 component (dihydrolipoamide succinyltransferase): VC_2086.
- L-Glutamate <=> 2-Oxoglutarate. 2 L-Glutamate + NADP+ <=> L-Glutamine + 2-Oxoglutarate + NADPH + H+ (R00114, EC 1.4.1.13). Catalysed by glutamate synthase (NADPH) large chain: VC_2373, VC_2376; glutamate synthase (NADPH) small chain: VC_2374, VC_2377.
- L-Glutamate <=> L-Glutamyl 5-phosphate. ATP + L-Glutamate <=> ADP + L-Glutamyl 5-phosphate (R00239, EC 2.7.2.11). Catalysed by glutamate 5-kinase: VC_2274.
- L-Glutamate <=> N-Acetyl-L-glutamate. Acetyl-CoA + L-Glutamate <=> CoA + N-Acetyl-L-glutamate (R00259, EC 2.3.1.1). Catalysed by amino-acid N-acetyltransferase: VC_2316; N-acetylglutamate synthase: VC_A0470.
- N-Acetyl-L-glutamate <=> N-Acetyl-L-glutamate 5-phosphate. ATP + N-Acetyl-L-glutamate <=> ADP + N-Acetyl-L-glutamate 5-phosphate (R02649, EC 2.7.2.8). Catalysed by acetylglutamate kinase: VC_2643.
- L-Glutamate + L-Aspartate 4-semialdehyde <=> 2-Oxoglutarate + L-2,4-Diaminobutanoate (R06977, EC 2.6.1.76). Catalysed by diaminobutyrate-2-oxoglutarate transaminase: VC_A0824.
- Uroporphyrinogen I <=> Coproporphyrinogen I. Uroporphyrinogen I <=> Coproporphyrinogen I + 4 CO2 (R04972, EC 4.1.1.37). Catalysed by uroporphyrinogen decarboxylase: VC_0332.
- Heme <=> Biliverdin-IX-delta. Heme + 3 Reduced acceptor + 3 Oxygen <=> Biliverdin-IX-delta + CO + Fe2+ + 3 Acceptor + 3 H2O (R11816, EC 1.14.99.58). Catalysed by heme oxygenase (biliverdin-IX-beta and delta-forming): VC_A0907.
- 3-Phospho-D-glycerate <=> 3-Phospho-D-glyceroyl phosphate. ATP + 3-Phospho-D-glycerate <=> ADP + 3-Phospho-D-glyceroyl phosphate (R01512, EC 2.7.2.3). Catalysed by phosphoglycerate kinase: VC_0477.
- 3-Phospho-D-glycerate <=> 3-Phosphonooxypyruvate. 3-Phospho-D-glycerate + NAD+ <=> 3-Phosphonooxypyruvate + NADH + H+ (R01513, EC 1.1.1.95). Catalysed by D-3-phosphoglycerate dehydrogenase / 2-oxoglutarate reductase: VC_2481, VC_A0630.
- L-Serine <=> Pyruvate. L-Serine <=> Pyruvate + Ammonia (R00220, EC 4.3.1.17, 4.3.1.19). Catalysed by L-serine dehydratase: VC_1300, VC_A0666; threonine dehydratase: VC_0027.
- L-Serine <=> O-Phospho-L-serine. O-Phospho-L-serine + H2O <=> L-Serine + Orthophosphate (R00582, EC 3.1.3.3). Catalysed by phosphoserine phosphatase: VC_2345.
- O-Phospho-L-serine <=> 3-Phosphonooxypyruvate. O-Phospho-L-serine + 2-Oxoglutarate <=> 3-Phosphonooxypyruvate + L-Glutamate (R04173, EC 2.6.1.52). Catalysed by phosphoserine aminotransferase: VC_1159.
- L-Cystathionine <=> L-Homocysteine. L-Cystathionine + H2O <=> L-Homocysteine + Ammonia + Pyruvate (R01286, EC 4.4.1.13). Catalysed by cysteine-S-conjugate beta-lyase: VC_1671.
- L-Homocysteine <=> L-Methionine. 5-Methyltetrahydrofolate + L-Homocysteine <=> Tetrahydrofolate + L-Methionine (R00946, EC 2.1.1.13). Catalysed by 5-methyltetrahydrofolate--homocysteine methyltransferase: VC_0390.
- 2-(2'-Methylthio)ethylmalic acid <=> 3-(2'-Methylthio)ethylmalic acid (R08620, EC 4.2.1.170). Catalysed by 3-isopropylmalate/(R)-2-methylmalate dehydratase large subunit: VC_2492.
- 2-Oxo-5-methylthiopentanoic acid <=> Homomethionine. 2-Oxo-5-methylthiopentanoic acid + L-Amino acid <=> Homomethionine + 2-Oxo acid (R08622, EC 2.6.1.-). Catalysed by branched-chain amino acid aminotransferase: VC_0029.
- L-Homocysteine <=> L-Methionine. 5-Methyltetrahydropteroyltri-L-glutamate + L-Homocysteine <=> Tetrahydropteroyltri-L-glutamate + L-Methionine (R04405, EC 2.1.1.14). Catalysed by 5-methyltetrahydropteroyltriglutamate--homocysteine methyltransferase: VC_1704.
- D-Glycerate <=> 2-Phospho-D-glycerate. D-Glycerate + ATP <=> 2-Phospho-D-glycerate + ADP (R08572, EC 2.7.1.165). Catalysed by glycerate 2-kinase: VC_A0903.
- 2-Phospho-D-glycerate <=> Phosphoenolpyruvate. 2-Phospho-D-glycerate <=> Phosphoenolpyruvate + H2O (R00658, EC 4.2.1.11). Catalysed by enolase 1/2/3: VC_2447.
- 2-Phospho-D-glycerate <=> 3-Phospho-D-glycerate (R01518, EC 5.4.2.12). Catalysed by 2,3-bisphosphoglycerate-independent phosphoglycerate mutase: VC_0336.
- Ammonia <=> L-Glutamine. L-Glutamine + H2O <=> L-Glutamate + Ammonia (R00256, EC 3.5.1.2, 6.3.5.5). Catalysed by glutaminase: VC_0454; carbamoyl-phosphate synthase large subunit: VC_2389; carbamoyl-phosphate synthase small subunit: VC_2390.
- L-Proline <=> (S)-1-Pyrroline-5-carboxylate. L-Proline + NAD+ <=> (S)-1-Pyrroline-5-carboxylate + NADH + H+ (R01248, EC 1.5.1.2). Catalysed by pyrroline-5-carboxylate reductase: VC_0460.
- L-Proline <=> (S)-1-Pyrroline-5-carboxylate. L-Proline + NADP+ <=> (S)-1-Pyrroline-5-carboxylate + NADPH + H+ (R01251, EC 1.5.1.2). Catalysed by pyrroline-5-carboxylate reductase: VC_0460.
- ATP + Glycerol <=> ADP + sn-Glycerol 3-phosphate (R00847, EC 2.7.1.30). Catalysed by glycerol kinase: VC_A0744.
- Links D-Glyceraldehyde and D-Glycerate. D-Glyceraldehyde + NAD+ + H2O <=> D-Glycerate + NADH + H+ (R01752, EC 1.2.1.3). Catalysed by aldehyde dehydrogenase (NAD+): VC_0819.
- Links Triacylglycerol and 1,2-Diacyl-sn-glycerol. Triacylglycerol + H2O <=> 1,2-Diacyl-sn-glycerol + Fatty acid (R02250, EC 3.1.1.3). Catalysed by triacylglycerol lipase: VC_A0221.

Name of this pathway: Biosynthesis of secondary metabolites - Vibrio cholerae O1 El Tor N16961
KEGG pathway vch01110
